Threonine and Lysine Metabolism in an organism or community that the file does not name
Subsystem of bin_151 (hariszaf/microbetag), a genome-scale metabolic model of an organism or community that the file does not name. It holds 13 reactions and 15 genes.
The model file names no subsystems; reactions are grouped by the subsystem or pathway that their identifiers have in BiGG, VMH, KEGG or MetaCyc, so a group may be only a fragment of its pathway.

1. Aspartate-semialdehyde dehydrogenase (ASAD), EC 1.2.1.11
   L-Aspartate 4-semialdehyde + NADP+ + Phosphate ⇌ 4-Phospho-L-aspartate + H+ + NADPH  (cytosol)
   Genes: bin_151_peg_2508

2. Aspartate kinase (ASPK), EC 2.7.2.4
   L-Aspartate + ATP ⇌ 4-Phospho-L-aspartate + ADP  (cytosol)
   Genes: bin_151_peg_1931 or bin_151_peg_2134

3. L-allo-threonine dehydrogenase (ATHRDHr), EC 1.1.1.381
   L-Allo-threonine + NADP+ ⇌ L-2-Amino-3-oxobutanoate + H+ + NADPH  (cytosol)

4. Dihydrodipicolinate synthase (DHDPS)
   L-Aspartate 4-semialdehyde + Pyruvate → 2,3-Dihydrodipicolinate + 2 H2O + H+  (cytosol)
   Genes: bin_151_peg_2135

5. Dihydrodipicolinate reductase (NADPH) (DHDPRy), EC 1.3.1.26
   2,3-Dihydrodipicolinate + H+ + NADPH → NADP+ + 2,3,4,5-Tetrahydrodipicolinate  (cytosol)

6. Tetrahydrodipicolinate succinylase (THDPS), EC 2.3.1.117
   H2O + Succinyl-CoA + 2,3,4,5-Tetrahydrodipicolinate → CoA + N-Succinyl-2-L-amino-6-oxoheptanedioate  (cytosol)
   Genes: bin_151_peg_746

7. Succinyldiaminopimelate transaminase (SDPTA), EC 2.6.1.17
   2-Oxoglutarate + N-Succinyl-LL-2,6-diaminoheptanedioate ⇌ L-Glutamate + N-Succinyl-2-L-amino-6-oxoheptanedioate  (cytosol)

8. Succinyl-diaminopimelate desuccinylase (SDPDS), EC 3.5.1.18
   H2O + N-Succinyl-LL-2,6-diaminoheptanedioate → LL-2,6-Diaminoheptanedioate + Succinate  (cytosol)
   Genes: bin_151_peg_1011 or bin_151_peg_2117

9. Diaminopimelate epimerase (DAPE), EC 5.1.1.7
   LL-2,6-Diaminoheptanedioate ⇌ Meso-2,6-Diaminoheptanedioate  (cytosol)
   Genes: bin_151_peg_439

10. Diaminopimelate decarboxylase (DAPDC), EC 4.1.1.20
   Meso-2,6-Diaminoheptanedioate + H+ → CO2 + L-Lysine  (cytosol)
   Genes: bin_151_peg_2014

11. L-allo-Threonine Aldolase (THRA2)
   L-Allo-threonine → Acetaldehyde + Glycine  (cytosol)
   Genes: bin_151_peg_1437

12. Threonine synthase (THRS), EC 4.2.3.1
   H2O + O-Phospho-L-homoserine → Phosphate + L-Threonine  (cytosol)
   Genes: bin_151_peg_1267 or bin_151_peg_1277 or bin_151_peg_1482 or bin_151_peg_190

13. Threonine aldolase (THRA), EC 4.1.2.48, 4.1.2.5
   L-Threonine → Acetaldehyde + Glycine  (cytosol)
   Genes: bin_151_peg_1009 or bin_151_peg_1437